One subsystem of unknown_taxon_SEED_model (freiburgermsu/CommScores), a genome-scale metabolic model of an organism or community that the file does not name: 13 reactions and 27 genes.
The model file names no subsystems; reactions are grouped by the subsystem or pathway that their identifiers have in BiGG, VMH, KEGG or MetaCyc, so a group may be only a fragment of its pathway.

1. Glycerate NAD plus oxidoreductase, EC 1.1.1.60
   NAD + Glycerate <-> NADH + H+ + Tartronate semialdehyde  (cytosol)
   Genes: EA_S1_assembly.RAST.CDS.1154 or EA_S1_assembly.RAST.CDS.1154_mRNA

2. hydroxypyruvate aldose ketose isomerase, EC 5.3.1.22
   Hydroxypyruvate <-> Tartronate semialdehyde  (cytosol)
   Genes: EA_S1_assembly.RAST.CDS.1343 or EA_S1_assembly.RAST.CDS.1343_mRNA

3. Glycerate NADP plus oxidoreductase, EC 1.1.1.60
   NADP + Glycerate <-> NADPH + H+ + Tartronate semialdehyde  (cytosol)
   Genes: EA_S1_assembly.RAST.CDS.1154 or EA_S1_assembly.RAST.CDS.1154_mRNA

4. isocitrate glyoxylate lyase succinate forming, EC 4.1.3.1
   Isocitrate -> Succinate + Glyoxalate  (cytosol)
   Genes: EA_S1_assembly.RAST.CDS.2055 or EA_S1_assembly.RAST.CDS.2055_mRNA

5. Glycolate:NADP+ oxidoreductase, EC 1.1.1.26, 1.1.1.79
   NADPH + Glyoxalate + H+ -> NADP + Glycolate  (cytosol)
   Genes: (EA_S1_assembly.RAST.CDS.263 or EA_S1_assembly.RAST.CDS.3318) or (EA_S1_assembly.RAST.CDS.263 or EA_S1_assembly.RAST.CDS.3318)

6. Glycolate:NAD+ oxidoreductase, EC 1.1.1.26, 1.1.1.29, 1.1.99.14
   NADH + Glyoxalate + H+ -> NAD + Glycolate  (cytosol)
   Genes: EA_S1_assembly.RAST.CDS.263

7. glyoxylate carboxy lyase dimerizing tartronate semialdehyde forming, EC 4.1.1.47
   2 Glyoxalate + H+ -> CO2 + Tartronate semialdehyde  (cytosol)
   Genes: EA_S1_assembly.RAST.CDS.1342 or EA_S1_assembly.RAST.CDS.1342_mRNA

8. 4 hydroxy 2 oxoglutarate glyoxylate lyase pyruvate forming, EC 4.1.3.16, 4.1.3.42
   4-Hydroxy-2-oxoglutarate <-> Pyruvate + Glyoxalate  (cytosol)
   Genes: EA_S1_assembly.RAST.CDS.220 and EA_S1_assembly.RAST.CDS.220

9. hydrogen-peroxide:hydrogen-peroxide oxidoreductase, EC 1.11.1.21, 1.11.1.6
   2 H2O + O2 -> 2 H2O2  (cytosol)
   Genes: (EA_S1_assembly.RAST.CDS.4166 or EA_S1_assembly.RAST.CDS.4166_mRNA) or (EA_S1_assembly.RAST.CDS.860 or EA_S1_assembly.RAST.CDS.860_mRNA) or (EA_S1_assembly.RAST.CDS.1837 or EA_S1_assembly.RAST.CDS.1837_mRNA)

10. 10-Formyltetrahydrofolate amidohydrolase, EC 3.5.1.10
   H2O + 10-Formyltetrahydrofolate -> Formate + H+ + Tetrahydrofolate  (cytosol)
   Genes: EA_S1_assembly.RAST.CDS.459 or EA_S1_assembly.RAST.CDS.459_mRNA

11. Formate:NAD+ oxidoreductase, EC 1.17.1.9, 1.2.1.2
   NAD + Formate -> NADH + CO2  (cytosol)
   Genes: EA_S1_assembly.RAST.CDS.3846 or EA_S1_assembly.RAST.CDS.3846_mRNA or EA_S1_assembly.RAST.CDS.4507 or EA_S1_assembly.RAST.CDS.4507_mRNA

12. L-Glutamate:ferredoxin oxidoreductase (transaminating), EC 1.4.7.1
   2 L-Glutamate + 2 Oxidizedferredoxin <-> 2-Oxoglutarate + L-Glutamine + 2 H+ + 2 Reducedferredoxin  (cytosol)
   Genes: EA_S1_assembly.RAST.CDS.2262 or EA_S1_assembly.RAST.CDS.2262_mRNA

13. 2-Phosphoglycolate phosphohydrolase, EC 3.1.3.18
   H2O + 2-Phosphoglycolate -> Phosphate + Glycolate  (cytosol)
   Genes: EA_S1_assembly.RAST.CDS.3538 or EA_S1_assembly.RAST.CDS.3538_mRNA

Subsystem: Glyoxylate and dicarboxylate metabolism